A KEGG organism pathway
Organism: Fusobacterium necrophorum subsp. funduliforme (Prokaryotes > Bacteria > Fusobacteriota > Fusobacterium)
The steps and any description are KEGG's general ones. This genome's genes are matched to them by orthology.

Reactions
- L-Aspartate => 4-Phospho-L-aspartate. ATP + L-Aspartate <=> ADP + 4-Phospho-L-aspartate (R00480, EC 2.7.2.4). Catalysed by aspartate kinase: BSQ88_03295.
- 4-Phospho-L-aspartate => L-Aspartate 4-semialdehyde. L-Aspartate 4-semialdehyde + Orthophosphate + NADP+ <=> 4-Phospho-L-aspartate + NADPH + H+ (R02291, EC 1.2.1.11). Catalysed by aspartate-semialdehyde dehydrogenase: BSQ88_03290.
- Links 2-Oxoglutarate + L-Phenylalanine and L-Glutamate + Phenylpyruvate. L-Phenylalanine + 2-Oxoglutarate <=> Phenylpyruvate + L-Glutamate (R00694, EC 2.6.1.1). Catalysed by aspartate aminotransferase: BSQ88_03345.
- Links 2-Oxoglutarate + L-Tyrosine and L-Glutamate + 3-(4-Hydroxyphenyl)pyruvate. L-Tyrosine + 2-Oxoglutarate <=> 3-(4-Hydroxyphenyl)pyruvate + L-Glutamate (R00734, EC 2.6.1.1). Catalysed by aspartate aminotransferase: BSQ88_03345.
- Pyruvate => Acetyl-CoA. 2 Reduced ferredoxin + Acetyl-CoA + CO2 + 2 H+ <=> 2 Oxidized ferredoxin + Pyruvate + CoA (R01196, EC 1.2.7.1). Catalysed by pyruvate-ferredoxin/flavodoxin oxidoreductase: nifJ (BSQ88_01015), nifJ (BSQ88_08030).
- Pyruvate => Acetyl-CoA. Pyruvate + CoA + Oxidized flavodoxin <=> Acetyl-CoA + CO2 + Reduced flavodoxin (R10866, EC 1.2.8.1). Catalysed by pyruvate-ferredoxin/flavodoxin oxidoreductase: nifJ.
- Oxaloacetate <=> L-Aspartate. L-Aspartate + 2-Oxoglutarate <=> Oxaloacetate + L-Glutamate (R00355, EC 2.6.1.1). Catalysed by aspartate aminotransferase: BSQ88_03345.

This pathway is 2-Oxocarboxylic acid metabolism - Fusobacterium necrophorum subsp. funduliforme.
KEGG pathway fnf01210
Class: Pathway map

2-Oxocarboxylic acids, also called 2-oxo acids and alpha-keto acids, are the most elementary set of metabolites that includes pyruvate (2-oxopropanoate), 2-oxobutanoate, oxaloacetate (2-oxosuccinate) and 2-oxoglutarate. This diagram illustrates the architecture of chain extension and modification reaction modules for 2-oxocarboxylic acids. The chain extension module RM001 is a tricarboxylic pathway where acetyl-CoA derived carbon is used to extend the chain length by one. The chain modification modules RM002 (including RM032) and RM033, together with a reductive amination step (RC00006 or RC00036), generate basic and branched-chain amino acids, respectively. The modification module RM030 is used in the biosynthesis of glucosinolates, a class of plant secondary metabolites, for conversion to oxime followed by addition of thio-glucose moiety. Furthermore, the chain extension from 2-oxoadipate to 2-oxosuberate is followed by coenzyme B biosynthesis in methonogenic archaea.

Modules complete in this genome
- Pyruvate oxidation, pyruvate => acetyl-CoA (M00307)
